Organism: Mus musculus
Category: Metabolic

## Reactions
1. NADH + Dihydroxyacetone phosphate + Hydrogen Ion => NAD + Glycerol 3-phosphate; catalysed by Glycerol-3-phosphate dehydrogenase [NAD(+)], cytoplasmic (Gpd1)
2. Linoleoyl-CoA + Glycerol 3-phosphate => Coenzyme A + LPA(18:2(9Z,12Z)/0:0); catalysed by Glycerol-3-phosphate acyltransferase 1, mitochondrial (Gpam)
3. Transport: LPA(18:2(9Z,12Z)/0:0) [Mitochondrial Outer Membrane] => LPA(18:2(9Z,12Z)/0:0) [Endoplasmic Reticulum Membrane]
4. LPA(18:2(9Z,12Z)/0:0) + Meadoyl-CoA => Coenzyme A + PA(18:2(9Z,12Z)/20:3(5Z,8Z,11Z)); catalysed by 1-acyl-sn-glycerol-3-phosphate acyltransferase beta (Agpat2)
5. Water + PA(18:2(9Z,12Z)/20:3(5Z,8Z,11Z)) => Phosphate + DG(18:2(9Z,12Z)/20:3(5Z,8Z,11Z)/0:0); catalysed by Phosphatidate phosphatase LPIN1 (Lpin1)
6. Meadoyl-CoA + DG(18:2(9Z,12Z)/20:3(5Z,8Z,11Z)/0:0) => TG(18:2(9Z,12Z)/20:3(5Z,8Z,11Z)/20:3(5Z,8Z,11Z)) + Coenzyme A; catalysed by Diacylglycerol O-acyltransferase 1 (Dgat1)

## Linked pathways
Glycolysis via Dihydroxyacetone phosphate

## Proteins
Diacylglycerol O-acyltransferase 1 (Dgat1, Q9Z2A7); Glycerol-3-phosphate acyltransferase 1, mitochondrial (Gpam, Q61586); Phosphatidate phosphatase LPIN1 (Lpin1, Q91ZP3); 1-acyl-sn-glycerol-3-phosphate acyltransferase beta (Agpat2, Q8K3K7); Glycerol-3-phosphate dehydrogenase [NAD(+)], cytoplasmic (Gpd1, P13707)

## Metabolites
Coenzyme A; DG(18:2(9Z,12Z)/20:3(5Z,8Z,11Z)/0:0); Dihydroxyacetone phosphate; Glycerol 3-phosphate; Hydrogen Ion; LPA(18:2(9Z,12Z)/0:0); Linoleoyl-CoA; Meadoyl-CoA; NAD; NADH; PA(18:2(9Z,12Z)/20:3(5Z,8Z,11Z)); Phosphate; TG(18:2(9Z,12Z)/20:3(5Z,8Z,11Z)/20:3(5Z,8Z,11Z)); Water

## Description
A triglyceride (TG, triacylglycerol, TAG, or triacylglyceride) is an ester derived from glycerol and three fatty acids. Triglycerides are the main constituents of body fat in humans and other animals, as well as vegetable fat. They are also present in the blood to enable the bidirectional transference of adipose fat and blood glucose from the liver, and are a major component of human skin oils (Wikipedia). De novo biosynthesis of triglycerides is also known as the phosphatidic acid pathway, and it is mainly associated with the liver and adipose tissue. All membrane-localized enzymes are coloured dark green in the image. First, dihydroxyacetone phosphate (or glycerone phosphate) from glycolysis is used by the cytosolic enzyme glycerol-3-phosphate dehydrogenase [NAD(+)] to synthesize sn-glycerol 3-phosphate. Second, the mitochondrial outer membrane enzyme glycerol-3-phosphate acyltransferase esterifies an acyl-group to the sn-1 position of sn-glycerol 3-phosphate to form 1-acyl-sn-glycerol 3-phosphate (lysophosphatidic acid or LPA). The next three steps are localized to the endoplasmic reticulum membrane. The enzyme 1-acyl-sn-glycerol-3-phosphate acyltransferase converts LPA into phosphatidic acid (1,2-diacyl-sn-glycerol 3-phosphate) by esterifying an acyl-group to the sn-2 position of the glycerol backbone. Next, magnesium-dependent phosphatidate phosphatase catalyzes the conversion of phosphatidic acid into diacylglycerol. Last, the enzyme diacylglycerol O-acyltransferase synthesizes triacylglycerol from diacylglycerol and a fatty acyl-CoA.

## References
PMID 8944226

Pathway: De Novo Triacylglycerol Biosynthesis TG(18:2(9Z,12Z)/20:3(5Z,8Z,11Z)/20:3(5Z,8Z,11Z)) (SMP0066752, PW067762)